Cardiolipin Biosynthesis CL(a-13:0/a-15:0/a-25:0/a-21:0)[rac] (SMP0590743)

Organism: Rattus norvegicus
Category: Metabolite Pathway / Metabolic
Propagated by homology from SMP0360108

Description
Cardiolipin (CL) is an important component of the inner mitochondrial membrane where it constitutes about 20% of the total lipid composition. It is essential for the optimal function of numerous enzymes that are involved in mitochondrial energy metabolism (Wikipedia). Cardiolipin biosynthesis occurs mainly in the mitochondria, but there also exists an alternative synthesis route for CDP-diacylglycerol that takes place in the endoplasmic reticulum. This second route may supplement this pathway. All membrane-localized enzymes are coloured dark green in the image. First, dihydroxyacetone phosphate (or glycerone phosphate) from glycolysis is used by the cytosolic enzyme glycerol-3-phosphate dehydrogenase [NAD(+)] to synthesize sn-glycerol 3-phosphate. Second, the mitochondrial outer membrane enzyme glycerol-3-phosphate acyltransferase esterifies an acyl-group to the sn-1 position of sn-glycerol 3-phosphate to form 1-acyl-sn-glycerol 3-phosphate (lysophosphatidic acid or LPA). Third, the enzyme 1-acyl-sn-glycerol-3-phosphate acyltransferase converts LPA into phosphatidic acid (PA or 1,2-diacyl-sn-glycerol 3-phosphate) by esterifying an acyl-group to the sn-2 position of the glycerol backbone. PA is then transferred to the inner mitochondrial membrane to continue cardiolipin synthesis. Fourth, magnesium-dependent phosphatidate cytidylyltransferase catalyzes the conversion of PA into CDP-diacylglycerol. Fifth, CDP-diacylglycerol--glycerol-3-phosphate 3-phosphatidyltransferase synthesizes phosphatidylglycerophosphate (PGP). Sixth, phosphatidylglycerophosphatase and protein-tyrosine phosphatase dephosphorylates PGP to form phosphatidylglycerol (PG). Last, cardiolipin synthase catalyzes the synthesis of cardiolipin by transferring a phosphatidyl group from a second CDP-diacylglycerol to PG. It requires a divalent metal cation cofactor.

References
PMID 15057822, PMID 22673903, PMID 15489334, PMID 15632090